Cardiolipin Biosynthesis CL(8:0/a-15:0/i-20:0/22:0) (SMP0359397)

Organism: Homo sapiens
Category: Metabolite Pathway / Metabolic

Reactions among these elements
1. Dihydroxyacetone phosphate + NADH => Glycerol 3-phosphate + NAD; catalysed by Glycerol-3-phosphate dehydrogenase [NAD(+)], cytoplasmic (GPD1)
2. Octanoyl-CoA + Glycerol 3-phosphate => Coenzyme A + LysoPA(8:0/0:0); catalysed by Glycerol-3-phosphate acyltransferase (GPAM)
3. LysoPA(8:0/0:0) + Anteisopentadecanoyl-CoA => Coenzyme A + PA(8:0/a-15:0); catalysed by 1-Acyl-sn-glycerol-3-phosphate acyltransferase epsilon

Proteins
Glycerol-3-phosphate dehydrogenase [NAD(+)], cytoplasmic (GPD1, P21695); 1-Acyl-sn-glycerol-3-phosphate acyltransferase epsilon (AGPAT5, Q9NUQ2); Phosphatidate cytidylyltransferase 2 (CDS2, O95674); CDP-diacylglycerol--glycerol-3-phosphate 3-phosphatidyltransferase, mitochondrial (PGS1, Q32NB8); Phosphatidylglycerophosphatase and protein-tyrosine phosphatase 1 (PTPMT1, Q8WUK0); Cardiolipin synthase (CRLS1, Q9UJA2); Glycerol-3-phosphate acyltransferase

Genes in the diagram
GPAM

Metabolites
Anteisopentadecanoyl-CoA; Coenzyme A; Cytidine monophosphate; Cytidine triphosphate; Dihydroxyacetone phosphate; Glycerol 3-phosphate; Hydrogen Ion; LysoPA(8:0/0:0); NAD; NADH; Octanoyl-CoA; PA(8:0/a-15:0); PG(16:0/16:0); Phosphate; Pyrophosphate; Water

Summary
Cardiolipin (CL) is an important component of the inner mitochondrial membrane where it constitutes about 20% of the total lipid composition. It is essential for the optimal function of numerous enzymes that are involved in mitochondrial energy metabolism (Wikipedia). Cardiolipin biosynthesis occurs mainly in the mitochondria, but there also exists an alternative synthesis route for CDP-diacylglycerol that takes place in the endoplasmic reticulum. This second route may supplement this pathway. All membrane-localized enzymes are coloured dark green in the image. First, dihydroxyacetone phosphate (or glycerone phosphate) from glycolysis is used by the cytosolic enzyme glycerol-3-phosphate dehydrogenase [NAD(+)] to synthesize sn-glycerol 3-phosphate. Second, the mitochondrial outer membrane enzyme glycerol-3-phosphate acyltransferase esterifies an acyl-group to the sn-1 position of sn-glycerol 3-phosphate to form 1-acyl-sn-glycerol 3-phosphate (lysophosphatidic acid or LPA). Third, the enzyme 1-acyl-sn-glycerol-3-phosphate acyltransferase converts LPA into phosphatidic acid (PA or 1,2-diacyl-sn-glycerol 3-phosphate) by esterifying an acyl-group to the sn-2 position of the glycerol backbone. PA is then transferred to the inner mitochondrial membrane to continue cardiolipin synthesis. Fourth, magnesium-dependent phosphatidate cytidylyltransferase catalyzes the conversion of PA into CDP-diacylglycerol. Fifth, CDP-diacylglycerol--glycerol-3-phosphate 3-phosphatidyltransferase synthesizes phosphatidylglycerophosphate (PGP). Sixth, phosphatidylglycerophosphatase and protein-tyrosine phosphatase dephosphorylates PGP to form phosphatidylglycerol (PG). Last, cardiolipin synthase catalyzes the synthesis of cardiolipin by transferring a phosphatidyl group from a second CDP-diacylglycerol to PG. It requires a divalent metal cation cofactor.

References
PMID 16678169, PMID 21173190, PMID 22409430, PMID 16460752, PMID 24549054, PMID 7772607, PMID 14702039, PMID 17974005